Pathway: Tyrosine metabolism - Vibrio cholerae O1 IEC224
KEGG pathway vci00350
Organism: Vibrio cholerae O1 IEC224 (Prokaryotes > Bacteria > other Gammaproteobacteria > Vibrio)
The steps and any description are KEGG's general ones. This genome's genes are matched to them by orthology.
Class: Metabolism > Amino acid metabolism

Tyrosine degradation, tyrosine => homogentisate (module M00044, complete in this genome)
1) L-Tyrosine <=> 3-(4-Hydroxyphenyl)pyruvate. L-Tyrosine + 2-Oxoglutarate <=> 3-(4-Hydroxyphenyl)pyruvate + L-Glutamate (R00734, EC 2.6.1.1, 2.6.1.57, 2.6.1.9). Catalysed by aspartate aminotransferase: O3Y_15948; histidinol-phosphate aminotransferase: O3Y_05285; aromatic-amino-acid transaminase: O3Y_06015.
2) 3-(4-Hydroxyphenyl)pyruvate => Homogentisate. 3-(4-Hydroxyphenyl)pyruvate + Oxygen <=> Homogentisate + CO2 (R02521, EC 1.13.11.27). Catalysed by 4-hydroxyphenylpyruvate dioxygenase: O3Y_06255.
3) Homogentisate => 4-Maleylacetoacetate. Homogentisate + Oxygen <=> 4-Maleylacetoacetate (R02519, EC 1.13.11.5). Catalysed by homogentisate 1,2-dioxygenase: O3Y_06260.
4) 4-Maleylacetoacetate <=> 4-Fumarylacetoacetate (R03181, EC 5.2.1.2). Catalysed by maleylacetoacetate isomerase: O3Y_06270.
5) 4-Fumarylacetoacetate => Acetoacetate + Fumarate. Acetoacetate + Fumarate <=> 4-Fumarylacetoacetate + H2O (R01364, EC 3.7.1.2). Catalysed by fumarylacetoacetate (FAA) hydrolase: O3Y_06265.

Further reactions
* 5-Carboxymethyl-2-hydroxymuconate <=> 5-Carboxy-2-oxohept-3-enedioate (R04379, EC 5.3.3.10). Catalysed by 5-carboxymethyl-2-hydroxymuconate isomerase: O3Y_12765.
* Succinate semialdehyde => Succinate. Succinate semialdehyde + NAD+ + H2O <=> Succinate + NADH + H+ (R00713, EC 1.2.1.16). Catalysed by succinate-semialdehyde dehydrogenase / glutarate-semialdehyde dehydrogenase: O3Y_08460.
* Succinate semialdehyde => Succinate. Succinate semialdehyde + NADP+ + H2O <=> Succinate + NADPH + H+ (R00714, EC 1.2.1.16, 1.2.1.79). Catalysed by succinate-semialdehyde dehydrogenase / glutarate-semialdehyde dehydrogenase: O3Y_08460.
* 3,4-Dihydroxyphenylethyleneglycol <=> 3,4-Dihydroxymandelaldehyde. 3,4-Dihydroxyphenylethyleneglycol + NAD+ <=> 3,4-Dihydroxymandelaldehyde + NADH + H+ (R04880, EC 1.1.1.1). Catalysed by acetaldehyde dehydrogenase / alcohol dehydrogenase: O3Y_09825.

Modules complete in this genome
* Tyrosine degradation, tyrosine => homogentisate (M00044)
